# Fatty acid biosynthesis - Serratia sp. FS14
KEGG pathway serf00061
Organism: Serratia sp. FS14 (Prokaryotes > Bacteria > Enterobacteria > Serratia)
Projected from a reference pathway through KEGG orthologs, so not all of it need apply to this organism.
Class: Metabolism > Lipid metabolism

Fatty acid biosynthesis, elongation (module M00083, complete in this genome):
Step 1: Acetyl-[acyl-carrier protein] + Malonyl-[acyl-carrier protein] => Acetoacetyl-[acp]. Acetyl-[acyl-carrier protein] + Malonyl-[acyl-carrier protein] <=> Acetoacetyl-[acp] + CO2 + Acyl-carrier protein (R04355, EC 2.3.1.179, 2.3.1.41). Catalysed by 3-oxoacyl-[acyl-carrier-protein] synthase I: L085_11305; 3-oxoacyl-[acyl-carrier-protein] synthase II: L085_08780, L085_19175, L085_19820.
Step 2: Acetoacetyl-[acp] <=> (3R)-3-Hydroxybutanoyl-[acyl-carrier protein]. (3R)-3-Hydroxybutanoyl-[acyl-carrier protein] + NADP+ <=> Acetoacetyl-[acp] + NADPH + H+ (R04533, EC 1.1.1.100). Catalysed by 3-oxoacyl-[acyl-carrier protein] reductase: L085_01205, L085_06195, L085_09440, L085_13670, L085_16805, fabG (L085_19185).
Step 3: (3R)-3-Hydroxybutanoyl-[acyl-carrier protein] <=> But-2-enoyl-[acyl-carrier protein]. (3R)-3-Hydroxybutanoyl-[acyl-carrier protein] <=> But-2-enoyl-[acyl-carrier protein] + H2O (R04428, EC 4.2.1.59). Catalysed by 3-hydroxyacyl-[acyl-carrier protein] dehydratase / trans-2-decenoyl-[acyl-carrier protein] isomerase: L085_19810; 3-hydroxyacyl-[acyl-carrier-protein] dehydratase: L085_09200, L085_16730.
Step 4: But-2-enoyl-[acyl-carrier protein] <=> Butyryl-[acp]. Butyryl-[acp] + NAD+ <=> But-2-enoyl-[acyl-carrier protein] + NADH + H+ (R04429, EC 1.3.1.9). Catalysed by enoyl-[acyl-carrier protein] reductase / trans-2-enoyl-CoA reductase (NAD+): L085_18945.
Step 5: Butyryl-[acp] + Malonyl-[acyl-carrier protein] => 3-Oxohexanoyl-[acp]. Butyryl-[acp] + Malonyl-[acyl-carrier protein] <=> 3-Oxohexanoyl-[acp] + CO2 + Acyl-carrier protein (R04952, EC 2.3.1.179, 2.3.1.41). Catalysed by 3-oxoacyl-[acyl-carrier-protein] synthase I: L085_11305; 3-oxoacyl-[acyl-carrier-protein] synthase II: L085_08780, L085_19175, L085_19820.
Step 6: 3-Oxohexanoyl-[acp] <=> (3R)-3-Hydroxyhexanoyl-[acyl-carrier protein]. (3R)-3-Hydroxyhexanoyl-[acyl-carrier protein] + NADP+ <=> 3-Oxohexanoyl-[acp] + NADPH + H+ (R04953, EC 1.1.1.100). Catalysed by 3-oxoacyl-[acyl-carrier protein] reductase: L085_01205, L085_06195, L085_09440, L085_13670, L085_16805, fabG.
Step 7: (3R)-3-Hydroxyhexanoyl-[acyl-carrier protein] <=> trans-Hex-2-enoyl-[acp]. (3R)-3-Hydroxyhexanoyl-[acyl-carrier protein] <=> trans-Hex-2-enoyl-[acp] + H2O (R04954, EC 4.2.1.59). Catalysed by 3-hydroxyacyl-[acyl-carrier protein] dehydratase / trans-2-decenoyl-[acyl-carrier protein] isomerase: L085_19810; 3-hydroxyacyl-[acyl-carrier-protein] dehydratase: L085_09200, L085_16730.
Step 8: trans-Hex-2-enoyl-[acp] <=> Hexanoyl-[acp]. Hexanoyl-[acp] + NAD+ <=> trans-Hex-2-enoyl-[acp] + NADH + H+ (R04955, EC 1.3.1.9). Catalysed by enoyl-[acyl-carrier protein] reductase / trans-2-enoyl-CoA reductase (NAD+): L085_18945.
Step 9: Hexanoyl-[acp] + Malonyl-[acyl-carrier protein] => 3-Oxooctanoyl-[acp]. Hexanoyl-[acp] + Malonyl-[acyl-carrier protein] <=> 3-Oxooctanoyl-[acp] + CO2 + Acyl-carrier protein (R04957, EC 2.3.1.179, 2.3.1.41). Catalysed by 3-oxoacyl-[acyl-carrier-protein] synthase I: L085_11305; 3-oxoacyl-[acyl-carrier-protein] synthase II: L085_08780, L085_19175, L085_19820.
Step 10: 3-Oxooctanoyl-[acp] <=> (3R)-3-Hydroxyoctanoyl-[acyl-carrier protein]. (3R)-3-Hydroxyoctanoyl-[acyl-carrier protein] + NADP+ <=> 3-Oxooctanoyl-[acp] + NADPH + H+ (R04536, EC 1.1.1.100). Catalysed by 3-oxoacyl-[acyl-carrier protein] reductase: L085_01205, L085_06195, L085_09440, L085_13670, L085_16805, fabG.
Step 11: (3R)-3-Hydroxyoctanoyl-[acyl-carrier protein] <=> trans-Oct-2-enoyl-[acp]. (3R)-3-Hydroxyoctanoyl-[acyl-carrier protein] <=> trans-Oct-2-enoyl-[acp] + H2O (R04537, EC 4.2.1.59). Catalysed by 3-hydroxyacyl-[acyl-carrier protein] dehydratase / trans-2-decenoyl-[acyl-carrier protein] isomerase: L085_19810; 3-hydroxyacyl-[acyl-carrier-protein] dehydratase: L085_09200, L085_16730.
Step 12: trans-Oct-2-enoyl-[acp] <=> Octanoyl-[acp]. Octanoyl-[acp] + NAD+ <=> trans-Oct-2-enoyl-[acp] + NADH + H+ (R04958, EC 1.3.1.9). Catalysed by enoyl-[acyl-carrier protein] reductase / trans-2-enoyl-CoA reductase (NAD+): L085_18945.
Step 13: Octanoyl-[acp] + Malonyl-[acyl-carrier protein] => 3-Oxodecanoyl-[acp]. Octanoyl-[acp] + Malonyl-[acyl-carrier protein] <=> 3-Oxodecanoyl-[acp] + CO2 + Acyl-carrier protein (R04960, EC 2.3.1.179, 2.3.1.41). Catalysed by 3-oxoacyl-[acyl-carrier-protein] synthase I: L085_11305; 3-oxoacyl-[acyl-carrier-protein] synthase II: L085_08780, L085_19175, L085_19820.
Step 14: 3-Oxodecanoyl-[acp] <=> (3R)-3-Hydroxydecanoyl-[acyl-carrier protein]. (3R)-3-Hydroxydecanoyl-[acyl-carrier protein] + NADP+ <=> 3-Oxodecanoyl-[acp] + NADPH (R04534, EC 1.1.1.100). Catalysed by 3-oxoacyl-[acyl-carrier protein] reductase: L085_01205, L085_06195, L085_09440, L085_13670, L085_16805, fabG.
Step 15: (3R)-3-Hydroxydecanoyl-[acyl-carrier protein] <=> trans-Dec-2-enoyl-[acp]. (3R)-3-Hydroxydecanoyl-[acyl-carrier protein] <=> trans-Dec-2-enoyl-[acp] + H2O (R04535, EC 4.2.1.59). Catalysed by 3-hydroxyacyl-[acyl-carrier protein] dehydratase / trans-2-decenoyl-[acyl-carrier protein] isomerase: L085_19810; 3-hydroxyacyl-[acyl-carrier-protein] dehydratase: L085_09200, L085_16730.
Step 16: trans-Dec-2-enoyl-[acp] <=> Decanoyl-[acp]. Decanoyl-[acp] + NAD+ <=> trans-Dec-2-enoyl-[acp] + NADH + H+ (R04961, EC 1.3.1.9). Catalysed by enoyl-[acyl-carrier protein] reductase / trans-2-enoyl-CoA reductase (NAD+): L085_18945.
Step 17: Decanoyl-[acp] + Malonyl-[acyl-carrier protein] => 3-Oxododecanoyl-[acp]. Decanoyl-[acp] + Malonyl-[acyl-carrier protein] <=> 3-Oxododecanoyl-[acp] + CO2 + Acyl-carrier protein (R04963, EC 2.3.1.179, 2.3.1.41). Catalysed by 3-oxoacyl-[acyl-carrier-protein] synthase I: L085_11305; 3-oxoacyl-[acyl-carrier-protein] synthase II: L085_08780, L085_19175, L085_19820.
Step 18: 3-Oxododecanoyl-[acp] <=> (3R)-3-Hydroxydodecanoyl-[acyl-carrier protein]. (3R)-3-Hydroxydodecanoyl-[acyl-carrier protein] + NADP+ <=> 3-Oxododecanoyl-[acp] + NADPH + H+ (R04964, EC 1.1.1.100). Catalysed by 3-oxoacyl-[acyl-carrier protein] reductase: L085_01205, L085_06195, L085_09440, L085_13670, L085_16805, fabG.
Step 19: (3R)-3-Hydroxydodecanoyl-[acyl-carrier protein] <=> trans-Dodec-2-enoyl-[acp]. (3R)-3-Hydroxydodecanoyl-[acyl-carrier protein] <=> trans-Dodec-2-enoyl-[acp] + H2O (R04965, EC 4.2.1.59). Catalysed by 3-hydroxyacyl-[acyl-carrier protein] dehydratase / trans-2-decenoyl-[acyl-carrier protein] isomerase: L085_19810; 3-hydroxyacyl-[acyl-carrier-protein] dehydratase: L085_09200, L085_16730.
Step 20: trans-Dodec-2-enoyl-[acp] <=> Dodecanoyl-[acyl-carrier protein]. Dodecanoyl-[acyl-carrier protein] + NAD+ <=> trans-Dodec-2-enoyl-[acp] + NADH + H+ (R04724, EC 1.3.1.9). Catalysed by enoyl-[acyl-carrier protein] reductase / trans-2-enoyl-CoA reductase (NAD+): L085_18945.
Step 21: Dodecanoyl-[acyl-carrier protein] + Malonyl-[acyl-carrier protein] => 3-Oxotetradecanoyl-[acp]. Dodecanoyl-[acyl-carrier protein] + Malonyl-[acyl-carrier protein] <=> 3-Oxotetradecanoyl-[acp] + CO2 + Acyl-carrier protein (R04726, EC 2.3.1.179, 2.3.1.41). Catalysed by 3-oxoacyl-[acyl-carrier-protein] synthase I: L085_11305; 3-oxoacyl-[acyl-carrier-protein] synthase II: L085_08780, L085_19175, L085_19820.
Step 22: 3-Oxotetradecanoyl-[acp] <=> (3R)-3-Hydroxytetradecanoyl-[acyl-carrier protein]. (3R)-3-Hydroxytetradecanoyl-[acyl-carrier protein] + NADP+ <=> 3-Oxotetradecanoyl-[acp] + NADPH + H+ (R04566, EC 1.1.1.100). Catalysed by 3-oxoacyl-[acyl-carrier protein] reductase: L085_01205, L085_06195, L085_09440, L085_13670, L085_16805, fabG.
Step 23: (3R)-3-Hydroxytetradecanoyl-[acyl-carrier protein] <=> trans-Tetradec-2-enoyl-[acp]. (3R)-3-Hydroxytetradecanoyl-[acyl-carrier protein] <=> trans-Tetradec-2-enoyl-[acp] + H2O (R04568, EC 4.2.1.59). Catalysed by 3-hydroxyacyl-[acyl-carrier protein] dehydratase / trans-2-decenoyl-[acyl-carrier protein] isomerase: L085_19810; 3-hydroxyacyl-[acyl-carrier-protein] dehydratase: L085_09200, L085_16730.
Step 24: trans-Tetradec-2-enoyl-[acp] <=> Tetradecanoyl-[acp]. Tetradecanoyl-[acp] + NAD+ <=> trans-Tetradec-2-enoyl-[acp] + NADH + H+ (R04966, EC 1.3.1.9). Catalysed by enoyl-[acyl-carrier protein] reductase / trans-2-enoyl-CoA reductase (NAD+): L085_18945.
Step 25: Tetradecanoyl-[acp] + Malonyl-[acyl-carrier protein] => 3-Oxohexadecanoyl-[acp]. Tetradecanoyl-[acp] + Malonyl-[acyl-carrier protein] <=> 3-Oxohexadecanoyl-[acp] + CO2 + Acyl-carrier protein (R04968, EC 2.3.1.179, 2.3.1.41). Catalysed by 3-oxoacyl-[acyl-carrier-protein] synthase I: L085_11305; 3-oxoacyl-[acyl-carrier-protein] synthase II: L085_08780, L085_19175, L085_19820.
Step 26: 3-Oxohexadecanoyl-[acp] <=> (3R)-3-Hydroxypalmitoyl-[acyl-carrier protein]. (3R)-3-Hydroxypalmitoyl-[acyl-carrier protein] + NADP+ <=> 3-Oxohexadecanoyl-[acp] + NADPH + H+ (R04543, EC 1.1.1.100). Catalysed by 3-oxoacyl-[acyl-carrier protein] reductase: L085_01205, L085_06195, L085_09440, L085_13670, L085_16805, fabG.
Step 27: (3R)-3-Hydroxypalmitoyl-[acyl-carrier protein] <=> trans-Hexadec-2-enoyl-[acp]. (3R)-3-Hydroxypalmitoyl-[acyl-carrier protein] <=> trans-Hexadec-2-enoyl-[acp] + H2O (R04544, EC 4.2.1.59). Catalysed by 3-hydroxyacyl-[acyl-carrier protein] dehydratase / trans-2-decenoyl-[acyl-carrier protein] isomerase: L085_19810; 3-hydroxyacyl-[acyl-carrier-protein] dehydratase: L085_09200, L085_16730.
Step 28: trans-Hexadec-2-enoyl-[acp] <=> Hexadecanoyl-[acp]. Hexadecanoyl-[acp] + NAD+ <=> trans-Hexadec-2-enoyl-[acp] + NADH + H+ (R04969, EC 1.3.1.9). Catalysed by enoyl-[acyl-carrier protein] reductase / trans-2-enoyl-CoA reductase (NAD+): L085_18945.

Fatty acid biosynthesis, initiation (module M00082, complete in this genome):
Step 1: Acetyl-CoA <=> Malonyl-CoA. ATP + Acetyl-CoA + HCO3- <=> ADP + Orthophosphate + Malonyl-CoA (R00742, EC 6.4.1.2). Catalysed by acetyl-CoA carboxylase, biotin carboxylase subunit: L085_06325; acetyl-CoA carboxylase carboxyl transferase subunit alpha: L085_09225; acetyl-CoA carboxylase carboxyl transferase subunit beta: L085_11445; acetyl-CoA carboxylase biotin carboxyl carrier protein: L085_06330.
Step 2: Malonyl-CoA => Malonyl-[acyl-carrier protein]. Malonyl-CoA + Acyl-carrier protein <=> CoA + Malonyl-[acyl-carrier protein] (R01626, EC 2.3.1.39). Catalysed by [acyl-carrier-protein] S-malonyltransferase: L085_19190.
Step 3: From the substrate of step 1: Acetyl-CoA => Acetyl-[acyl-carrier protein]. Reaction R01624. No gene is listed for this step.
Step 4: Acetyl-[acyl-carrier protein] + Malonyl-[acyl-carrier protein] => Acetoacetyl-[acp]. Reaction R04355 (L085_11305, L085_08780, L085_19175, L085_19820), as in step 1 of module M00083.
* Alternative to steps 3-4: Acetyl-CoA + Malonyl-[acyl-carrier protein] => Acetoacetyl-[acp]. Acetyl-CoA + Malonyl-[acyl-carrier protein] <=> Acetoacetyl-[acp] + CoA + CO2 (R10707, EC 2.3.1.180). Catalysed by 3-oxoacyl-[acyl-carrier-protein] synthase III: L085_14380, L085_19195.

Further reactions:
* Hexadecanoic acid => Palmitoyl-CoA. ATP + Hexadecanoic acid + CoA <=> AMP + Palmitoyl-CoA + Diphosphate (R01280, EC 6.2.1.3). Catalysed by long-chain-fatty-acid---CoA ligase: L085_00590, L085_14955, L085_16390.
* Acyl-[acyl-carrier protein] + Malonyl-[acyl-carrier protein] => 3-Oxoacyl-[acyl-carrier protein]. Acyl-[acyl-carrier protein] + Malonyl-[acyl-carrier protein] <=> 3-Oxoacyl-[acyl-carrier protein] + CO2 + Acyl-carrier protein (R02768, EC 2.3.1.179, 2.3.1.41). Catalysed by 3-oxoacyl-[acyl-carrier-protein] synthase I: L085_11305; 3-oxoacyl-[acyl-carrier-protein] synthase II: L085_08780, L085_19175, L085_19820.
* 3-Oxoacyl-[acyl-carrier protein] <=> (3R)-3-Hydroxyacyl-[acyl-carrier protein]. (3R)-3-Hydroxyacyl-[acyl-carrier protein] + NADP+ <=> 3-Oxoacyl-[acyl-carrier protein] + NADPH + H+ (R02767, EC 1.1.1.100). Catalysed by 3-oxoacyl-[acyl-carrier protein] reductase: L085_01205, L085_06195, L085_09440, L085_13670, L085_16805, fabG.
* (3R)-3-Hydroxyacyl-[acyl-carrier protein] <=> trans-2,3-Dehydroacyl-[acyl-carrier protein]. (3R)-3-Hydroxyacyl-[acyl-carrier protein] <=> trans-2,3-Dehydroacyl-[acyl-carrier protein] + H2O (R10208, EC 4.2.1.59). Catalysed by 3-hydroxyacyl-[acyl-carrier protein] dehydratase / trans-2-decenoyl-[acyl-carrier protein] isomerase: L085_19810; 3-hydroxyacyl-[acyl-carrier-protein] dehydratase: L085_09200, L085_16730.
* trans-2,3-Dehydroacyl-[acyl-carrier protein] <=> Acyl-[acyl-carrier protein]. Acyl-[acyl-carrier protein] + NAD+ <=> trans-2,3-Dehydroacyl-[acyl-carrier protein] + NADH + H+ (R01403, EC 1.3.1.9). Catalysed by enoyl-[acyl-carrier protein] reductase / trans-2-enoyl-CoA reductase (NAD+): L085_18945.
* Hexadecanoyl-[acp] + Malonyl-[acyl-carrier protein] => 3-Oxostearoyl-[acp]. Hexadecanoyl-[acp] + Malonyl-[acyl-carrier protein] <=> 3-Oxostearoyl-[acp] + Acyl-carrier protein + CO2 (R07762, EC 2.3.1.179, 2.3.1.41). Catalysed by 3-oxoacyl-[acyl-carrier-protein] synthase I: L085_11305; 3-oxoacyl-[acyl-carrier-protein] synthase II: L085_08780, L085_19175, L085_19820.
* 3-Oxostearoyl-[acp] <=> (3R)-3-Hydroxyoctadecanoyl-[acyl-carrier protein]. 3-Oxostearoyl-[acp] + NADPH + H+ <=> (3R)-3-Hydroxyoctadecanoyl-[acyl-carrier protein] + NADP+ (R07763, EC 1.1.1.100). Catalysed by 3-oxoacyl-[acyl-carrier protein] reductase: L085_01205, L085_06195, L085_09440, L085_13670, L085_16805, fabG.
* (3R)-3-Hydroxyoctadecanoyl-[acyl-carrier protein] <=> (2E)-Octadecenoyl-[acp]. (3R)-3-Hydroxyoctadecanoyl-[acyl-carrier protein] <=> (2E)-Octadecenoyl-[acp] + H2O (R07764, EC 2.3.1.-, 4.2.1.-). Catalysed by 3-hydroxyacyl-[acyl-carrier-protein] dehydratase: L085_09200, L085_16730.
* trans-Dec-2-enoyl-[acp] <=> cis-Dec-3-enoyl-[acp] (R07639, EC 5.3.3.14). Catalysed by 3-hydroxyacyl-[acyl-carrier protein] dehydratase / trans-2-decenoyl-[acyl-carrier protein] isomerase: L085_19810.
* Long-chain fatty acid => Long-chain acyl-CoA. ATP + Long-chain fatty acid + CoA <=> AMP + Diphosphate + Long-chain acyl-CoA (R00390, EC 6.2.1.3). Catalysed by long-chain-fatty-acid---CoA ligase: L085_00590, L085_14955, L085_16390.

Other genes on the map:
* L085_08785: phosphopantetheine-binding protein [K02078]
* L085_12290: acyl carrier protein [K02078]
* acpP (L085_19180): acyl carrier protein [K02078]

Compounds on the reference map, across all species:
Acetyl-CoA; Malonyl-CoA; Palmitoyl-CoA; Acyl-[acyl-carrier protein]; Acyl-carrier protein; Hexadecanoic acid; Malonate; Long-chain fatty acid; 3-Oxoacyl-[acyl-carrier protein]; trans-2,3-Dehydroacyl-[acyl-carrier protein]; (9Z)-Octadecenoic acid; Oleoyl-[acyl-carrier protein]; Malonyl-[acyl-carrier protein]; (3R)-3-Hydroxyacyl-[acyl-carrier protein]; Octadecanoic acid; Decanoic acid; Dodecanoic acid; Long-chain acyl-CoA; Acetyl-[acyl-carrier protein]; Octadecanoyl-[acyl-carrier protein]; cis-Dec-3-enoyl-[acp]; But-2-enoyl-[acyl-carrier protein]; (3R)-3-Hydroxybutanoyl-[acyl-carrier protein]; (3R)-3-Hydroxydecanoyl-[acyl-carrier protein]; (3R)-3-Hydroxyoctanoyl-[acyl-carrier protein]; (3R)-3-Hydroxypalmitoyl-[acyl-carrier protein]; (3R)-3-Hydroxytetradecanoyl-[acyl-carrier protein]; Dodecanoyl-[acyl-carrier protein]; Acetoacetyl-[acp]; Butyryl-[acp]; 3-Oxohexanoyl-[acp]; (3R)-3-Hydroxyhexanoyl-[acyl-carrier protein]; trans-Hex-2-enoyl-[acp]; Hexanoyl-[acp]; 3-Oxooctanoyl-[acp]; trans-Oct-2-enoyl-[acp]; Octanoyl-[acp]; 3-Oxodecanoyl-[acp]; trans-Dec-2-enoyl-[acp]; Decanoyl-[acp]; 3-Oxododecanoyl-[acp]; (3R)-3-Hydroxydodecanoyl-[acyl-carrier protein]; trans-Dodec-2-enoyl-[acp]; 3-Oxotetradecanoyl-[acp]; trans-Tetradec-2-enoyl-[acp]; Tetradecanoyl-[acp]; 3-Oxohexadecanoyl-[acp]; trans-Hexadec-2-enoyl-[acp]; Hexadecanoyl-[acp]; Octanoic acid; Tetradecanoic acid; (9Z)-Hexadecenoic acid; 3-Oxostearoyl-[acp]; (3R)-3-Hydroxyoctadecanoyl-[acyl-carrier protein]; (2E)-Octadecenoyl-[acp]; Hexadecenoyl-[acyl-carrier protein]; Long-chain acyl-[acyl-carrier protein]; n-7 Unsaturated acyl-[acyl-carrier protein]

Modules complete in this genome:
* beta-Oxidation, acyl-CoA synthesis (M00086)
* Fatty acid biosynthesis, initiation (M00082)
* Fatty acid biosynthesis, elongation (M00083)

Related pathways:
* Citrate cycle (TCA cycle); Fatty acid degradation; Mycolic acid biosynthesis; beta-Alanine metabolism; Glycerolipid metabolism; Glycerophospholipid metabolism; Pyruvate metabolism; Lipoic acid metabolism
